One subsystem of ModelinRefCondition_pqh2_p (SystemsBioinformatics/cbmpy), a genome-scale metabolic model of an organism or community that the file does not name: 11 reactions.
The model file names no subsystems; reactions are grouped by the subsystem or pathway that their identifiers have in BiGG, VMH, KEGG or MetaCyc, so a group may be only a fragment of its pathway.

1. Mehler reaction, EC 1.6.3.2
   H+ + 0.5 O2 + Nicotinamide adenine dinucleotide phosphate - reduced => H2O + Nicotinamide adenine dinucleotide phosphate  (cytosol)

2. photosystem I (ferrocytochrome)
   2 Ferrocytochrome c6 [thylakoid lumen] + 2 Oxidized ferredoxin [cytosol] + 2 Photon [cytosol] => 2 Ferricytochrome c6 [thylakoid lumen] + 2 Reduced ferredoxin [cytosol]

3. ferredoxin---NADP+ reductase, EC 1.18.1.2
   H+ + Nicotinamide adenine dinucleotide phosphate + 2 Reduced ferredoxin <=> Nicotinamide adenine dinucleotide phosphate - reduced + 2 Oxidized ferredoxin  (cytosol)

4. photosystem I (plastocyanin)
   2 Plastocyanin(Cu+) [thylakoid lumen] + 2 Oxidized ferredoxin [cytosol] + 2 Photon [cytosol] => 2 Plastocyanin(Cu2+) [thylakoid lumen] + 2 Reduced ferredoxin [cytosol]

5. Cyclic Electron Flow
   2 H+ [cytosol] + Plastoquinone [thylakoid lumen] + 2 Reduced ferredoxin [cytosol] => Plastoquinol [thylakoid lumen] + 2 Oxidized ferredoxin [cytosol]

6. cytochrome oxidase bd (plastocianine-8_ 2 protons) (lumen)
   Plastoquinol + 0.5 O2 => Plastoquinone + H2O  (thylakoid lumen)

7. photosystem II
   2 H+ [cytosol] + Plastoquinone [thylakoid lumen] + H2O [thylakoid lumen] + 2 Photon [cytosol] => 2 H+ [thylakoid lumen] + Plastoquinol [thylakoid lumen] + 0.5 O2 [thylakoid lumen]

8. cytochrome b6/f complex
   2 H+ [cytosol] + Plastoquinol [thylakoid lumen] + 2 Plastocyanin(Cu2+) [thylakoid lumen] => 4 H+ [thylakoid lumen] + Plastoquinone [thylakoid lumen] + 2 Plastocyanin(Cu+) [thylakoid lumen]

9. cytochrome c oxidase, synechocystis (2 protons)
   4 H+ [cytosol] + 2 Plastocyanin(Cu+) [thylakoid lumen] + 0.5 O2 [thylakoid lumen] => 2 H+ [thylakoid lumen] + 2 Plastocyanin(Cu2+) [thylakoid lumen] + H2O [thylakoid lumen]

10. cytochrome b6/f complex
   2 H+ [cytosol] + 2 Ferricytochrome c6 [thylakoid lumen] + Plastoquinol [thylakoid lumen] => 4 H+ [thylakoid lumen] + 2 Ferrocytochrome c6 [thylakoid lumen] + Plastoquinone [thylakoid lumen]

11. cytochrome c oxidase, synechocystis (2 protons)
   4 H+ [cytosol] + 2 Ferrocytochrome c6 [thylakoid lumen] + 0.5 O2 [thylakoid lumen] => 2 H+ [thylakoid lumen] + 2 Ferricytochrome c6 [thylakoid lumen] + H2O [thylakoid lumen]

Subsystem: Photosynthesis